One subsystem of KBase model GCF_000695235.1, a genome-scale metabolic model of Streptomyces noursei: 5 reactions and 15 genes.
The model file names no subsystems; reactions are grouped by the subsystem or pathway that their identifiers have in BiGG, VMH, KEGG or MetaCyc, so a group may be only a fragment of its pathway.

1. ATP:D-tagatose-6-phosphate 1-phosphotransferase, EC 2.7.1.11, 2.7.1.144, 2.7.1.56
   ATP + D-Tagatose 6-phosphate <-> ADP + H+ + D-Tagatose 1,6-biphosphate  (cytosol)
   Genes: DC74_RS23480 or (DC74_RS12730 and DC74_RS35675 and DC74_RS27280)

2. D-tagatose 1,6-bisphosphate D-glyceraldehyde-3-phosphate-lyase (glycerone-phosphate-forming), EC 4.1.2.40
   D-Tagatose 1,6-biphosphate <-> Glycerone-phosphate + Glyceraldehyde3-phosphate  (cytosol)
   Genes: DC74_RS32965

3. UDPglucose 4-epimerase, EC 5.1.3.2
   UDP-glucose <-> UDP-galactose  (cytosol)
   Genes: DC74_RS05500 and DC74_RS16755 and DC74_RS11650 and DC74_RS27235 and DC74_RS25200 and DC74_RS17555 and DC74_RS38065 and DC74_RS00365

4. UTP:alpha-D-galactose-1-phosphate uridylyltransferase, EC 2.7.7.10
   UTP + D-Galactose 1-phosphate <-> PPi + UDP-galactose  (cytosol)
   Genes: DC74_RS17560

5. ATP:D-galactose 1-phosphotransferase, EC 2.7.1.6
   ATP + Galactose <-> ADP + H+ + D-Galactose 1-phosphate  (cytosol)
   Genes: DC74_RS17550

Subsystem: Galactose metabolism